Glycine, serine, alanine, and threonine metabolism in Eubacterium ramulus ATCC 29099
Subsystem of AGORA2 Eubacterium ramulus ATCC 29099, a genome-scale metabolic model of Eubacterium ramulus ATCC 29099, version 2.01. It holds 12 reactions and 13 genes.

reaction | equation | compartment | EC | gene rule | PMID
AOBUTDs: L-2-amino-3-oxobutanoate decarboxylation (spontaneous) | L-2-amino-3-oxobutanoic acid + H+ => ammonioacetone + CO2 | cytosol | 1.1.1.381 | - | -
ASPKi: aspartate kinase, irreversible | L-aspartate + ATP => 4-Phospho-L-aspartate + ADP | cytosol | - | g.208433.CDS.2815 | -
ASAD: aspartate-semialdehyde dehydrogenase | L-Aspartate 4-semialdehyde + NADP+ + phosphate <=> 4-Phospho-L-aspartate + H+ + NADPH | cytosol | 1.2.1.11 | g.208433.CDS.1713 | -
GHMT2r: Glycine Hydroxymethyltransferase, Reversible | L-serine + 5,6,7,8-Tetrahydrofolate <=> Glycine + H2O + 5,10-Methylenetetrahydrofolate | cytosol | 2.1.2.1 | g.208433.CDS.670 | -
HSDx: homoserine dehydrogenase (NADH) | L-homoserine + NAD+ <=> L-Aspartate 4-semialdehyde + H+ + NADH | cytosol | 1.1.1.3 | g.208433.CDS.1989 | -
HSDy: homoserine dehydrogenase (NADPH) | L-homoserine + NADP+ <=> L-Aspartate 4-semialdehyde + H+ + NADPH | cytosol | 1.1.1.3 | g.208433.CDS.1989 | -
PGCDr: 3-Phospho-D-glycerateNAD+ 2-oxidoreductase | 3-Phospho-D-glycerate + NAD+ <=> 3-phosphonatooxypyruvate(3-) + H+ + NADH | cytosol | 1.1.1.95 | g.208433.CDS.2545 or g.208433.CDS.1493 or g.208433.CDS.2588 or g.208433.CDS.15 | -
PSERT: Phosphoserine Transaminase | 3-phosphonatooxypyruvate(3-) + L-glutamate => 2-Oxoglutarate + O-Phospho-L-serine | cytosol | 2.6.1.52 | g.208433.CDS.1569 | -
SARCOX: sarcosine oxidase | H2O + O2 + Sarcosine => formaldehyde + Glycine + Hydrogen peroxide | cytosol | 1.5.3.1 | g.208433.CDS.1799 and unknown gene | -
THRS: Threonine Synthase | H2O + O-phosphonato-L-homoserine(2-) => phosphate + L-threonine | cytosol | 4.2.3.1 | g.208433.CDS.546 | -
THRAi: Threonine aldolase | L-threonine => Acetaldehyde + Glycine | cytosol | - | g.208433.CDS.2315 | -
THRD_L: L-Threonine Deaminase | L-threonine => 2-Oxobutanoate + Ammonium | cytosol | 4.3.1.19 | g.208433.CDS.1248 | -